Unassigned in Comamonas terrigena NBRC 13299
Subsystem of AGORA2 Comamonas terrigena NBRC 13299, a genome-scale metabolic model of Comamonas terrigena NBRC 13299, version 2.01. It holds 5 reactions and 4 genes.

- ATP + proton + Propionate => Propinol adenylate + Diphosphate in the cytosol. Propanoate:CoA ligase (AMP-forming) irreversible, encoded by CT3_RS07950.
- Propinol adenylate + Coenzyme A <=> AMP + proton + Propanoyl-CoA in the cytosol. Propinol Adenylate:Coa Ligase (AMP-Forming) Ec:6.2.1.17 Ec:6.2.1.1, encoded by CT3_RS07950.
- ATP + D-glycerate => 3-Phospho-D-glycerate + ADP + proton in the cytosol. ATP:(R)-Glycerate 3-Phosphotransferase Ec:2.7.1.31, encoded by CT3_RS04845.
- Isocitrate + Nicotinamide adenine dinucleotide phosphate <=> oxalatosuccinate(3-) + proton + Nicotinamide adenine dinucleotide phosphate - reduced in the cytosol. Isocitrate:NADP+ Oxidoreductase (Decarboxylating) Ec:1.1.1.42, encoded by CT3_RS00145 or CT3_RS00090.
- oxalatosuccinate(3-) + proton => 2-Oxoglutarate + Carbon dioxide in the cytosol. Oxalosuccinate:NADP+ Oxidoreductase (Decarboxylating) Ec:1.1.1.42, encoded by CT3_RS00145 or CT3_RS00090.

Genes: CT3_RS00145, CT3_RS00090, CT3_RS07950, CT3_RS04845